AGORA2 Streptococcus mutans TCI 228: Vitamin B12 metabolism
Organism: Streptococcus mutans TCI 228
13 reactions and 3 genes.

1. adenosylcobyric acid synthase (glutamine-hydrolysing), EC 6.3.5.10
   Adenosyl cobyrinate diamide + 4 ATP + 4 L-glutamine + 4 H2O => adenosyl-cobyric acid + 4 ADP + 4 L-glutamate + 4 H+ + 4 phosphate  (cytosol)
   Genes: WP_002273230.1

2. Cobinamide adenyltransferase, EC 2.5.1.17
   ATP + Cobinamide + H+ <=> Adenosyl cobinamide + triphosphate(5-)  (cytosol)

3. Adenosyl cobinamide kinase, EC 2.7.1.156
   Adenosyl cobinamide + ATP => Adenosyl cobinamide phosphate + ADP + H+  (cytosol)

4. Adenosyl cobinamide phosphate guanyltransferase, EC 2.7.1.156
   Adenosyl cobinamide phosphate + GTP + H+ => Adenosine-GDP-cobinamide + Diphosphate  (cytosol)

5. Adenosylcobalamin 5-phosphate synthase, EC 3.1.3.73
   Adenosine-GDP-cobinamide + N1-(alpha-D-ribosyl)-5,6-dimethylbenzimidazole => Adenosylcobalamin + GMP + H+  (cytosol)

6. precorrin-8X methylmutase, EC 5.4.1.2
   cobalt-precorrin 8 <=> Cobyrinate  (cytosol)
   Genes: KAG_RS0104725 or I6L88_RS04035

7. Oxygen Independent coproporphyrinogen-III oxidase, EC 1.3.99.22
   2 S-Adenosyl-L-methionine + Coproporphyrinogen III => 2 CO2 + 2 5-Deoxyadenosine + 2 L-methionine + Protoporphyrinogen IX  (cytosol)

8. protoporphyrinogen oxidase (anaerobic), EC 1.3.3.4
   3 Fumarate + Protoporphyrinogen IX => Protoporphyrin + 3 Succinate  (cytosol)

9. precorrin-8X methylmutase, EC 5.4.1.2
   H+ + Precorrin 8 => Hydrogenobyrinate  (cytosol)
   Genes: KAG_RS0104725 or I6L88_RS04035

10. alpha-ribazole 5-phosphate phosphatase, EC 3.1.3.-
   N1-(5-Phospho-alpha-D-ribosyl)-5,6-dimethylbenzimidazole + H2O => phosphate + N1-(alpha-D-ribosyl)-5,6-dimethylbenzimidazole  (cytosol)

11. uroporphyrinogen methyltransferase, EC 2.1.1.107
   2 S-Adenosyl-L-methionine + Uroporphyrinogen III => 2 S-Adenosyl-L-homocysteine + dihydrosirohydrochlorin + H+  (cytosol)

12. sirohydrochlorin dehydrogenase (NAD), EC 1.3.1.76, 2.1.1.107
   dihydrosirohydrochlorin + NAD+ => H+ + NADH + sirohydrochlorin  (cytosol)

13. sirohydrochlorin ferrochelatase, EC 2.1.1.107, 1.3.1.76, 4.99.1.4
   Fe2+ + sirohydrochlorin => 3 H+ + Siroheme  (cytosol)